A KEGG organism pathway
Organism: Pseudonocardia sp. HH130629-09 (Prokaryotes > Bacteria > Actinomycetota > Pseudonocardia)
Projected from a reference pathway through KEGG orthologs, so not all of it need apply to this organism.

Reaction sequence 1 (genes listed for only part of it):
(1) GTP => 2,5-Diamino-6-(5-phospho-D-ribosylamino)pyrimidin-4(3H)-one. GTP + 4 H2O <=> Formate + 2,5-Diamino-6-(5-phospho-D-ribosylamino)pyrimidin-4(3H)-one + 2 Orthophosphate (R00425, EC 3.5.4.25). Catalysed by GTP cyclohydrolase II: XF36_21405; 3,4-dihydroxy 2-butanone 4-phosphate synthase / GTP cyclohydrolase II: XF36_11280, XF36_21405.
(2) 2,5-Diamino-6-(5-phospho-D-ribosylamino)pyrimidin-4(3H)-one => 5-Amino-6-(5'-phosphoribosylamino)uracil. 2,5-Diamino-6-(5-phospho-D-ribosylamino)pyrimidin-4(3H)-one + H2O <=> 5-Amino-6-(5'-phosphoribosylamino)uracil + Ammonia (R03459, EC 3.5.4.26). Catalysed by diaminohydroxyphosphoribosylaminopyrimidine deaminase / 5-amino-6-(5-phosphoribosylamino)uracil reductase: XF36_11290.
(3) 5-Amino-6-(5'-phosphoribosylamino)uracil => 5-Amino-6-(5'-phospho-D-ribitylamino)uracil. 5-Amino-6-(5'-phospho-D-ribitylamino)uracil + NADP+ <=> 5-Amino-6-(5'-phosphoribosylamino)uracil + NADPH + H+ (R03458, EC 1.1.1.193). Catalysed by diaminohydroxyphosphoribosylaminopyrimidine deaminase / 5-amino-6-(5-phosphoribosylamino)uracil reductase: XF36_11290.
(4) 5-Amino-6-(5'-phospho-D-ribitylamino)uracil => 5-Amino-6-(1-D-ribitylamino)uracil. Reaction R07280. No gene is listed for this step.
(5) New starting compound: D-Ribulose 5-phosphate => L-3,4-Dihydroxybutan-2-one 4-phosphate. D-Ribulose 5-phosphate <=> L-3,4-Dihydroxybutan-2-one 4-phosphate + Formate (R07281, EC 4.1.99.12). Catalysed by 3,4-dihydroxy 2-butanone 4-phosphate synthase / GTP cyclohydrolase II: XF36_11280, XF36_21405.
(6) 5-Amino-6-(1-D-ribitylamino)uracil + L-3,4-Dihydroxybutan-2-one 4-phosphate => 6,7-Dimethyl-8-(D-ribityl)lumazine. 5-Amino-6-(1-D-ribitylamino)uracil + L-3,4-Dihydroxybutan-2-one 4-phosphate <=> 6,7-Dimethyl-8-(D-ribityl)lumazine + 2 H2O + Orthophosphate (R04457, EC 2.5.1.78). Catalysed by 6,7-dimethyl-8-ribityllumazine synthase: XF36_11275.
(7) 6,7-Dimethyl-8-(D-ribityl)lumazine => Riboflavin. 2 6,7-Dimethyl-8-(D-ribityl)lumazine <=> Riboflavin + 5-Amino-6-(1-D-ribitylamino)uracil (R00066, EC 2.5.1.9). Catalysed by riboflavin synthase: XF36_11285.
(8) Riboflavin => FMN. ATP + Riboflavin <=> ADP + FMN (R00549, EC 2.7.1.26). Catalysed by riboflavin kinase / FMN adenylyltransferase: XF36_07560.
(9) FMN => FAD. ATP + FMN <=> Diphosphate + FAD (R00161, EC 2.7.7.2). Catalysed by riboflavin kinase / FMN adenylyltransferase: XF36_07560.

Further reactions:
FMN => Reduced FMN. Reduced FMN + NADP+ <=> FMN + NADPH + H+ (R05706, EC 1.5.1.38). Catalysed by FMN reductase: XF36_14945, XF36_27720.

The pathway described above: Riboflavin metabolism - Pseudonocardia sp. HH130629-09
KEGG pathway pseh00740
Class: Metabolism > Metabolism of cofactors and vitamins
